Butanoate metabolism in an organism or community that the file does not name
Subsystem of model_project_jg_please_work (BioSystemsUM/biomeneco), a genome-scale metabolic model of an organism or community that the file does not name. It holds 4 reactions and 6 genes.

- NADP+ + Succinate semialdehyde + H2O <=> NADPH + Succinate + 2 H+ in the inlasmic. H2O + Succinate semialdehyde + NADP+ <=> NADPH + Succinate + 2 H+ (EC 1.2.1.79, 1.2.1.16), encoded by WP_010873318.1.
- 2 Acetyl-CoA <=> Acetoacetyl-CoA + CoA in the inlasmic. 2 Acetyl-CoA <=> CoA + Acetoacetyl-CoA (EC 2.3.1.9, 2.3.1.16), encoded by WP_223211359.1.
- L-Glutamate + H+ => CO2 + 4-Aminobutanoate in the inlasmic. L-Glutamate => 4-Aminobutanoate + CO2 (EC 4.1.1.15), encoded by WP_010871692.1.
- 2 Pyruvate + H+ => (S)-2-Acetolactate + CO2 in the inlasmic. 2 Pyruvate => (S)-2-Acetolactate + CO2 (EC 2.2.1.6), encoded by WP_274703325.1 or WP_014407139.1 or WP_010872604.1.

Genes: WP_010873318.1, WP_223211359.1, WP_010871692.1, WP_274703325.1, WP_014407139.1, WP_010872604.1